Glycine, serine and threonine metabolism in an organism or community that the file does not name
Subsystem of Peptoniphilus_7 (cgj-tang/MAMBO_MCMC_run), a genome-scale metabolic model of an organism or community that the file does not name. It holds 11 reactions and 9 genes.
The model file names no subsystems; reactions are grouped by the subsystem or pathway that their identifiers have in BiGG, VMH, KEGG or MetaCyc, so a group may be only a fragment of its pathway.

1. L-Threonine acetaldehyde-lyase, EC 4.1.2.5
   L-Threonine ⇌ Glycine + Acetaldehyde  (cytosol_0)
   Genes: kb|g.3437.peg.985

2. L-Homoserine:NADP+ oxidoreductase, EC 1.1.1.3
   NADP + L-Homoserine ⇌ NADPH + H+ + L-Aspartate4-semialdehyde  (cytosol_0)
   Genes: kb|g.3437.peg.301

3. L-Homoserine:NAD+ oxidoreductase, EC 1.1.1.3
   NAD + L-Homoserine ⇌ NADH + H+ + L-Aspartate4-semialdehyde  (cytosol_0)
   Genes: kb|g.3437.peg.301

4. D-Glycerate:NADP+ 2-oxidoreductase, EC 1.1.1.26, 1.1.1.29, 1.1.1.81
   NAD + Glycerate ⇌ NADH + H+ + Hydroxypyruvate  (cytosol_0)
   Genes: kb|g.3437.peg.594

5. D-Glycerate:NADP+ 2-oxidoreductase, EC 1.1.1.79, 1.1.1.81
   NADP + Glycerate ⇌ NADPH + H+ + Hydroxypyruvate  (cytosol_0)
   Genes: kb|g.3437.peg.594

6. L-Serine:pyruvate aminotransferase, EC 2.6.1.51
   Pyruvate + L-Serine ⇌ L-Alanine + Hydroxypyruvate  (cytosol_0)
   Genes: unknown gene and (kb|g.3437.peg.677)

7. L-threonine ammonia-lyase, EC 4.3.1.19
   L-Threonine → NH3 + 2-Oxobutyrate  (cytosol_0)
   Genes: kb|g.3437.peg.273

8. L-O-Phosphoserine phosphohydrolase, EC 3.1.3.3
   H2O + phosphoserine → Phosphate + L-Serine + H+  (cytosol_0)
   Genes: (kb|g.3437.peg.1652) or (kb|g.3437.peg.1487)

9. L-serine ammonia-lyase, EC 4.2.1.13, 4.3.1.17, 4.3.1.19
   L-Serine ⇌ NH3 + Pyruvate  (cytosol_0)
   Genes: (kb|g.3437.peg.1621) and (kb|g.3437.peg.1743)

10. Succinyl-CoA:glycine C-succinyl-transferase(decarboxylating), EC 2.3.1.29
   CoA + L-2-Amino-acetoacetate → Acetyl-CoA + Glycine  (cytosol_0)
   Genes: unknown gene

11. 1 Aminopropan 2 ol NAD oxidoreductase, EC 1.1.1.75
   NAD + 1-Aminopropan-2-ol → NADH + H+ + Aminoacetone  (cytosol_0)
   Genes: unknown gene

Genes: kb|g.3437.peg.985, kb|g.3437.peg.301, kb|g.3437.peg.594, kb|g.3437.peg.273, kb|g.3437.peg.677, kb|g.3437.peg.1621, kb|g.3437.peg.1743, kb|g.3437.peg.1652, kb|g.3437.peg.1487